One subsystem of Lactobacillus plantarum 2165 (Tjmoutinho/Lactobacillus), a genome-scale metabolic model of Lactiplantibacillus plantarum 2165: 7 reactions and 7 genes.
The model file names no subsystems; reactions are grouped by the subsystem or pathway that their identifiers have in BiGG, VMH, KEGG or MetaCyc, so a group may be only a fragment of its pathway.

1. rxn04723, EC 1.2.1.-
   H2O + NAD + 3-Methylsalicylaldehyde ⇌ NADH + 2 H+ + 3-Methylsalicylate  (cytosol)
   Genes: 1385855_._3_._peg_._2742

2. (2-naphthyl)methanol:NAD+ oxidoreductase, EC 1.1.1.1
   NAD + (2-Naphthyl)methanol ⇌ NADH + H+ + 2-Naphthaldehyde  (cytosol)
   Genes: 1385855_._3_._peg_._1306 or 1385855_._3_._peg_._1869 or 1385855_._3_._peg_._2301 or 1385855_._3_._peg_._235 or 1385855_._3_._peg_._2536 or 1385855_._3_._peg_._2537

3. rxn04737, EC 1.2.1.-
   H2O + NAD + 2-Naphthaldehyde ⇌ NADH + 2 H+ + 2-Naphthoic acid  (cytosol)
   Genes: 1385855_._3_._peg_._2742

4. salicylaldehyde:NAD+ oxidoreductase, EC 1.2.1.-, 1.2.1.65
   H2O + NAD + Salicylaldehyde ⇌ NADH + 2 H+ + SALC  (cytosol)
   Genes: 1385855_._3_._peg_._2742

5. 1-hydroxymethylnaphthalene:NAD+ oxidoreductase, EC 1.1.1.1
   NAD + 1-Naphthalenemethanol ⇌ NADH + H+ + 1-Naphthaldehyde  (cytosol)
   Genes: 1385855_._3_._peg_._1306 or 1385855_._3_._peg_._1869 or 1385855_._3_._peg_._2301 or 1385855_._3_._peg_._235 or 1385855_._3_._peg_._2536 or 1385855_._3_._peg_._2537

6. rxn04727, EC 1.2.1.-
   H2O + NAD + 1-Naphthaldehyde ⇌ NADH + 2 H+ + 1-Naphthoic acid  (cytosol)
   Genes: 1385855_._3_._peg_._2742

7. rxn04744, EC 1.2.1.-
   H2O + NAD + 4-Hydroxymethylsalicylaldehyde ⇌ NADH + 2 H+ + 4-Hydroxymethylsalicylate  (cytosol)
   Genes: 1385855_._3_._peg_._2742

Subsystem: Naphthalene degradation